Pseudomonas_SEED_model (YongNie-PKU/GSMM-models): Reactions with no subsystem (part 2 of 3)
Organism: an organism or community that the file does not name
535 reactions and 325 genes.

- NADPH + H+ + 6-methyl-3-oxo-heptanoyl-ACP <=> NADP + 6-methyl-3-hydroxy-heptanoyl-ACP in the cytosol_0. 6-methyl-3-oxo-heptanoyl-ACP:NADP+ oxidoreductase (EC 1.1.1.0), encoded by QKJ35593.1.
- Malonyl-acyl-carrierprotein- + 6-methyl-heptanoyl-ACP => CO2 + ACP + 8-methyl-3-oxo-nonanoyl-ACP in the cytosol_0. 6-methyl-heptanoyl-ACP:malonyl-[acyl-carrier-protein] C-acyltransferase (decarboxylating) (EC 2.3.1.0), encoded by QKJ37030.1 and (QKJ35006.1 or QKJ35555.1).
- NADPH + H+ + 8-methyl-3-oxo-nonanoyl-ACP <=> NADP + 8-methyl-3-hydroxy-nonanoyl-ACP in the cytosol_0. 8-methyl-3-oxo-nonanoyl-ACP:NADP+ oxidoreductase (EC 1.1.1.0), encoded by QKJ35593.1.
- Malonyl-acyl-carrierprotein- + 12-methyl-tridecanoyl-ACP => CO2 + ACP + 14-methyl-3-oxo-pentadecanoyl-ACP in the cytosol_0. 12-methyl-tridecanoyl-ACP:malonyl-[acyl-carrier-protein] C-acyltransferase (decarboxylating) (EC 2.3.1.0), encoded by (QKJ35555.1 or QKJ35006.1) and QKJ37030.1.
- NADPH + H+ + 14-methyl-3-oxo-pentadecanoyl-ACP <=> NADP + 14-methyl-3-hydroxy-pentadecanoyl-ACP in the cytosol_0. 14-methyl-3-oxo-pentadecanoyl-ACP:NADP+ oxidoreductase (EC 1.1.1.0), encoded by QKJ35593.1.
- Malonyl-acyl-carrierprotein- + 5-methyl-hexanoyl-ACP => CO2 + ACP + 7-methyl-3-oxo-octanoyl-ACP in the cytosol_0. 5-methyl-hexanoyl-ACP:malonyl-[acyl-carrier-protein] C-acyltransferase (decarboxylating) (EC 2.3.1.0), encoded by (QKJ35006.1 or QKJ35555.1) and QKJ37030.1.
- NADPH + H+ + 7-methyl-3-oxo-octanoyl-ACP <=> NADP + 7-methyl-3-hydroxy-octanoyl-ACP in the cytosol_0. 7-methyl-3-oxo-octanoyl-ACP:NADP+ oxidoreductase (EC 1.1.1.0), encoded by QKJ35593.1.
- 7-methyl-3-hydroxy-octanoyl-ACP => H2O + 7-methyl-trans-oct-2-enoyl-ACP in the cytosol_0. 7-methyl-3-hydroxy-octanoyl-ACP hydro-lyase (EC 4.2.1.0), encoded by unknown gene.
- NADH + H+ + 7-methyl-trans-oct-2-enoyl-ACP => NAD + 7-methyl-octanoyl-ACP in the cytosol_0. 7-methyl-trans-oct-2-enoyl-ACP:NAD+ oxidoreductase (A-specific) (EC 1.3.1.0), encoded by QKJ35804.1.
- Malonyl-acyl-carrierprotein- + 4-methyl-hexanoyl-ACP => CO2 + ACP + 6-methyl-3-oxo-octanoyl-ACP in the cytosol_0. 4-methyl-hexanoyl-ACP:malonyl-[acyl-carrier-protein] C-acyltransferase (decarboxylating) (EC 2.3.1.0), encoded by QKJ37030.1 and (QKJ35555.1 or QKJ35006.1).
- NADPH + H+ + 6-methyl-3-oxo-octanoyl-ACP <=> NADP + 6-methyl-3-hydroxy-octanoyl-ACP in the cytosol_0. 6-methyl-3-oxo-octanoyl-ACP:NADP+ oxidoreductase (EC 1.1.1.0), encoded by QKJ35593.1.
- 6-methyl-3-hydroxy-octanoyl-ACP => H2O + 6-methyl-trans-oct-2-enoyl-ACP in the cytosol_0. 6-methyl-3-hydroxy-octanoyl-ACP hydro-lyase (EC 4.2.1.0), encoded by unknown gene.
- NADH + H+ + 6-methyl-trans-oct-2-enoyl-ACP => NAD + 6-methyl-octanoyl-ACP in the cytosol_0. 6-methyl-trans-oct-2-enoyl-ACP:NAD+ oxidoreductase (A-specific) (EC 1.3.1.0), encoded by QKJ35804.1.
- hexadecanoyl-acp + Malonyl-acyl-carrierprotein- => CO2 + ACP + 3-Oxooctodecanoyl-ACP in the cytosol_0. 3-Oxooctodecanoyl-ACP:malonyl-[acyl-carrier-protein] C-acyltransferase (decarboxylating) (EC 2.3.1.0), encoded by QKJ37030.1 and (QKJ35006.1 or QKJ35555.1).
- NADPH + H+ + 3-Oxooctodecanoyl-ACP <=> NADP + 3-Hydroxyoctodecanoyl-ACP in the cytosol_0. 3-Hydroxyoctodecanoyl-ACP:NADP+ oxidoreductase (EC 1.1.1.0), encoded by QKJ35593.1.
- Malonyl-acyl-carrierprotein- + 8-methyl-nonanoyl-ACP => CO2 + ACP + 10-methyl-3-oxo-undecanoyl-ACP in the cytosol_0. 8-methyl-nonanoyl-ACP:malonyl-[acyl-carrier-protein] C-acyltransferase (decarboxylating) (EC 2.3.1.0), encoded by (QKJ35555.1 or QKJ35006.1) and QKJ37030.1.
- NADPH + H+ + 10-methyl-3-oxo-undecanoyl-ACP <=> NADP + 10-methyl-3-hydroxy-undecanoyl-ACP in the cytosol_0. 10-methyl-3-oxo-undecanoyl-ACP:NADP+ oxidoreductase (EC 1.1.1.0), encoded by QKJ35593.1.
- Malonyl-acyl-carrierprotein- + 10-methyl-undecanoyl-ACP => CO2 + ACP + 12-methyl-3-oxo-tridecanoyl-ACP in the cytosol_0. 10-methyl-undecanoyl-ACP:malonyl-[acyl-carrier-protein] C-acyltransferase (decarboxylating) (EC 2.3.1.0), encoded by (QKJ35555.1 or QKJ35006.1) and QKJ37030.1.
- NADPH + H+ + 12-methyl-3-oxo-tridecanoyl-ACP <=> NADP + 12-methyl-3-hydroxy-tridecanoyl-ACP in the cytosol_0. 12-methyl-3-oxo-tridecanoyl-ACP:NADP+ oxidoreductase (EC 1.1.1.0), encoded by QKJ35593.1.
- NADPH + H+ + 5-methyl-3-oxo-hexanoyl-ACP <=> NADP + 5-methyl-3-hydroxy-hexanoyl-ACP in the cytosol_0. 5-methyl-3-oxo-hexanoyl-ACP:NADP+ oxidoreductase (EC 1.1.1.0), encoded by QKJ35593.1.
- 5-methyl-3-hydroxy-hexanoyl-ACP => H2O + 5-methyl-trans-hex-2-enoyl-ACP in the cytosol_0. 5-methyl-3-hydroxy-hexanoyl-ACP hydro-lyase (EC 4.2.1.0), encoded by unknown gene.
- NADH + H+ + 5-methyl-trans-hex-2-enoyl-ACP => NAD + 5-methyl-hexanoyl-ACP in the cytosol_0. 5-methyl-trans-hex-2-enoyl-ACP:NAD+ oxidoreductase (A-specific) (EC 1.3.1.0), encoded by QKJ35804.1.
- NADPH + H+ + 4-methyl-3-oxo-pentanoyl-ACP <=> NADP + 4-methyl-3-hydroxy-pentanoyl-ACP in the cytosol_0. 4-methyl-3-oxo-pentanoyl-ACP:NADP+ oxidoreductase (EC 1.1.1.0), encoded by QKJ35593.1.
- NADPH + H+ + 4-methyl-3-oxo-hexanoyl-ACP <=> NADP + 4-methyl-3-hydroxy-hexanoyl-ACP in the cytosol_0. 4-methyl-3-oxo-hexanoyl-ACP:NADP+ oxidoreductase (EC 1.1.1.0), encoded by QKJ35593.1.
- 4-methyl-3-hydroxy-hexanoyl-ACP => H2O + 4-methyl-trans-hex-2-enoyl-ACP in the cytosol_0. 4-methyl-3-hydroxy-hexanoyl-ACP hydro-lyase (EC 4.2.1.0), encoded by unknown gene.
- NADH + H+ + 4-methyl-trans-hex-2-enoyl-ACP => NAD + 4-methyl-hexanoyl-ACP in the cytosol_0. 4-methyl-trans-hex-2-enoyl-ACP:NAD+ oxidoreductase (A-specific) (EC 1.3.1.0), encoded by QKJ35804.1.
- H2O + 1-octadecanoyl-sn-glycerol 3-phosphate <=> H+ + Glycerol-3-phosphate + ocdca in the cytosol_0. Lysophospholipase L1 (2-acylglycerophosphotidate, n-C18:0) (periplasm) (EC 3.1.1.5), encoded by QKJ37357.1 or QKJ38259.1 or QKJ36062.1 or QKJ35450.1 or QKJ35643.1.
- Glycerol-3-phosphate + CDP-1,2-dihexadecanoylglycerol <=> CMP + Phosphatidylglycerophosphate dihexadecanoyl in the cytosol_0. Phosphatidylglycerol synthase (n-C16:0) (EC 2.7.8.5), encoded by QKJ35449.1.
- H2O + Phosphatidylglycerophosphate dihexadecanoyl => Phosphate + H+ + Phosphatidylglycerol dihexadecanoyl in the cytosol_0. phosphatidylglycerol phosphate phosphatase (n-C16:0) (EC 3.1.3.27), encoded by QKJ34129.1.
- Glycerol-3-phosphate + CDP-1,2-dioctadec-11-enoylglycerol <=> CMP + Phosphatidylglycerophosphate dioctadec-11-enoyl in the cytosol_0. Phosphatidylglycerol synthase (n-C18:1) (EC 2.7.8.5), encoded by QKJ35449.1.
- H2O + Phosphatidylglycerophosphate dioctadec-11-enoyl => Phosphate + H+ + Phosphatidylglycerol dioctadec-11-enoyl in the cytosol_0. phosphatidylglycerol phosphate phosphatase (n-C18:1) (EC 3.1.3.27), encoded by QKJ34129.1.
- H2O + 2-octadecanoyl-sn-glycerol 3-phosphate <=> 2 H+ + Glycerol-3-phosphate + ocdca in the cytosol_0. Lysophospholipase L2 (2-acylglycerophosphotidate, n-C18:0) (EC 3.1.1.5), encoded by QKJ35643.1 or QKJ37357.1 or QKJ38259.1 or QKJ36062.1 or QKJ35450.1.
- Glycerol-3-phosphate + CDP-1,2-diisohexadecanoylglycerol <=> CMP + Diisohexadecanoylphosphatidylglycerophosphate in the cytosol_0. isohexadecanoyl-CDPdiacylglycerol:sn-glycerol-3-phosphate 3-phosphatidyltransferase (EC 2.7.8.5), encoded by QKJ35449.1.
- H2O + Diisohexadecanoylphosphatidylglycerophosphate => Phosphate + H+ + Diisohexadecanoylphosphatidylglycerol in the cytosol_0. isohexadecanoyl-Phosphatidylglycerophosphate phosphohydrolase (EC 3.1.3.27), encoded by QKJ34129.1.
- H2O + 2-hexadec-9-enoyl-sn-glycerol 3-phosphate <=> 2 H+ + Glycerol-3-phosphate + hexadecenoate in the cytosol_0. Lysophospholipase L2 (2-acylglycerophosphotidate, n-C16:1) (EC 3.1.1.5), encoded by QKJ35450.1 or QKJ38259.1 or QKJ36062.1 or QKJ37357.1 or QKJ35643.1.
- Glycerol-3-phosphate + Menaquinone 8 => Glycerone-phosphate + Menaquinol 8 in the cytosol_0. glycerol-3-phosphate dehydrogenase (menaquinone-8) (EC 1.1.99.5), encoded by QKJ34654.1.
- H2O + Glycerone-phosphate => Phosphate + Glycerone in the cytosol_0. Glycerone phosphate phosphohydrolase (alkaline optimum) (EC 3.1.3.1, 3.1.3.2), encoded by QKJ34879.1.
- Q + Glycerol-3-phosphate <=> QH2 + Glycerone-phosphate in the cytosol_0. sn-glycerol 3-phosphate:ubiquinone oxidoreductase (EC 1.1.5.3), encoded by ENSB:8GsTdMUXrCjqFme.
- Chinone + Glycerol-3-phosphate <=> Quinol + Glycerone-phosphate in the cytosol_0. sn-glycerol 3-phosphate:quinone oxidoreductase (EC 1.1.5.3), encoded by ENSB:8GsTdMUXrCjqFme.
- Fumarate + Menaquinol 8 <=> Succinate + Menaquinone 8 in the cytosol_0. fumarate reductase (EC 1.3.99.1), encoded by QKJ34922.1 or (unknown gene and QKJ34921.1 and unknown gene and QKJ34920.1 and unknown genes or (QKJ34922.1 and QKJ34923.1).
- Fumarate + 2-Demethylmenaquinol 8 <=> Succinate + 2-Demethylmenaquinone 8 in the cytosol_0. fumarate reductase (EC 1.3.99.1), encoded by QKJ34922.1 or unknown genes and QKJ34921.1 and QKJ34920.1 and unknown gene) or (QKJ34922.1 and QKJ34923.1).
- O2 + 2-Oxoglutarate + Peptide L-aspartate <=> CO2 + Succinate + Peptide 3-hydroxy-L-aspartate in the cytosol_0. Peptide L aspartate 2 oxoglutarate oxygen oxidoreductase 3 hydroxylating (EC 1.14.11.16), encoded by QKJ37138.1.
- NADH + H+ + 2-Demethylmenaquinone 8 => NAD + 2-Demethylmenaquinol 8 in the cytosol_0. quinone reductase (EC 1.6.5.2, 1.6.5.3), encoded by QKJ35940.1 or QKJ37815.1.
- Glycolate + 2-Demethylmenaquinone 8 => Glyoxalate + 2-Demethylmenaquinol 8 in the cytosol_0. Glycolate oxidase, encoded by QKJ38493.1 and QKJ35070.1 and QKJ35069.1.
- H2O + NAD + Glyoxalate <=> NADH + 2 H+ + Oxalate in the cytosol_0. aldehyde dehydrogenase (glyoxylate, NAD), encoded by QKJ35757.1 or QKJ36314.1 or QKJ36309.1 or QKJ36252.1 or QKJ34173.1 or QKJ38241.1 or QKJ33307.1.
- Glycolate + Ubiquinone-8 <=> Glyoxalate + Ubiquinol-8 in the cytosol_0. Glycolate oxidase, encoded by QKJ35070.1 and QKJ38493.1 and QKJ35069.1.
- S-Adenosyl-L-methionine + 2-Demethylmenaquinone 8 => S-Adenosyl-homocysteine + H+ + Menaquinone 8 in the cytosol_0. S-adenosylmethione:2-demethylmenaquinone methyltransferase, encoded by unknown gene.
- S-Adenosyl-L-methionine + Calmodulin L-lysine <=> S-Adenosyl-homocysteine + H+ + Calmodulin N6-methyl-L-lysine in the cytosol_0. S-Adenosyl-L-methionine:calmodulin-L-lysine N6-methyltransferase (EC 2.1.1.60), encoded by QKJ36953.1.
- S-Adenosyl-L-methionine + trans-Aconitate <=> S-Adenosyl-homocysteine + (E)-3-(Methoxycarbonyl)pent-2-enedioate in the cytosol_0. S adenosyl L methionine E prop 1 ene 1 2 3 tricarboxylate 2 O methyltransferase (EC 2.1.1.144), encoded by QKJ35126.1.
- Menaquinone 7 + H+ + S-Adenosyl-homocysteine => S-Adenosyl-L-methionine + 2dmmq7 in the cytosol_0. S-adenosylmethione:2-demthylmenaquinone methyltransferase (menaquinone 7), encoded by unknown gene.
- S-Adenosyl-L-methionine + S + Dethiobiotin => L-Methionine + H+ + BIOT + 5'-Deoxyadenosine in the cytosol_0. Biotin synthase (EC 2.8.1.6), encoded by QKJ33982.1.
- ATP + BIOT + Apo-[propionyl-CoA-carboxylase (ATP-hydrolysing)] <=> PPi + AMP + H+ + Holo-[propionyl-CoA-carboxylase (ATP-hydrolysing)] in the cytosol_0. Biotin:apo-[propionyl-CoA:carbon-dioxide ligase (ADP-forming)] (EC 6.3.4.10), encoded by QKJ34104.1.
- S-Adenosyl-L-methionine + Tetrahydropteroyltri-L-glutamate => S-Adenosyl-homocysteine + H+ + 5-Methyltetrahydropteroyltri-L-glutamate in the cytosol_0. Methyltransferase (EC 2.1.1.-), encoded by QKJ34551.1.
- CO2 + H+ + PPi + NADH + 2dmmq7 => 1-4-Dihydroxy-2-naphthoate + all-trans-Heptaprenyl diphosphate + NAD in the cytosol_0. 1 4 dihydroxy 2 naphthoate octaprenyltransferase, encoded by unknown gene.
- all-trans-Heptaprenyl diphosphate + Isopentenyldiphosphate => H+ + Farnesylfarnesylgeraniol + PPi in the cytosol_0. rxn12008 (EC 2.5.1.-), encoded by unknown gene.
- NADH + H+ + Menaquinone 8 => NAD + Menaquinol 8 in the cytosol_0. NADH dehydrogenase (menaquinone-8 & 0 protons) (EC 1.6.5.3), encoded by QKJ35940.1 or QKJ37815.1.
- L-Malate + Menaquinone 8 => Oxaloacetate + Menaquinol 8 in the cytosol_0. Malate dehydrogenase (menaquinone 8 as acceptor) (EC 1.1.99.16), encoded by QKJ37718.1 or QKJ36311.1.
- Glycolate + Menaquinone 8 => Glyoxalate + Menaquinol 8 in the cytosol_0. Glycolate oxidase, encoded by QKJ38493.1 and QKJ35070.1 and QKJ35069.1.
- L-Lactate + Menaquinone 8 => Pyruvate + Menaquinol 8 in the cytosol_0. L-Lactate dehydrogenase (menaquinone) (EC 1.1.2.3), encoded by ENSB:gc2kZB780rQXMEZ.
- TPP + ALCTT <=> Pyruvate + 2-Hydroxyethyl-ThPP in the cytosol_0. 2-Acetolactate pyruvate-lyase (carboxylating) (EC 2.2.1.6), encoded by QKJ37775.1 and QKJ37774.1.
- 2-Oxobutyrate + 2-Hydroxyethyl-ThPP <=> TPP + 2-Aceto-2-hydroxybutanoate in the cytosol_0. (S)-2-Aceto-2-hydroxybutanoate pyruvate-lyase (carboxylating) (EC 2.2.1.6), encoded by QKJ37775.1 and QKJ37774.1.
- Glycerol-3-phosphate + CDP-1,2-dioctadecanoylglycerol <=> CMP + Phosphatidylglycerophosphate dioctadecanoyl in the cytosol_0. Phosphatidylglycerol synthase (n-C18:0) (EC 2.7.8.5), encoded by QKJ35449.1.
- H2O + Phosphatidylglycerophosphate dioctadecanoyl => Phosphate + H+ + Phosphatidylglycerol dioctadecanoyl in the cytosol_0. phosphatidylglycerol phosphate phosphatase (n-C18:0) (EC 3.1.3.27), encoded by QKJ34129.1.
- 2 Phosphatidylglycerol dioctadecanoyl => Stearoylcardiolipin (B. subtilis) + Glycerol in the cytosol_0. stearoyl-cardiolipin synthase, encoded by unknown gene.
- H2O + 2-hexadecanoyl-sn-glycerol 3-phosphate <=> 2 H+ + Glycerol-3-phosphate + Palmitate in the cytosol_0. Lysophospholipase L2 (2-acylglycerophosphotidate, n-C16:0) (EC 3.1.1.5), encoded by QKJ35643.1 or QKJ37357.1 or QKJ35450.1 or QKJ38259.1 or QKJ36062.1.
- Glycerol-3-phosphate + Myristoyl-ACP => ACP + 1-tetradecanoyl-sn-glycerol 3-phosphate in the cytosol_0. glycerol-3-phosphate acyltransferase (C14:0) (EC 2.3.1.15), encoded by QKJ37549.1.
- 2 H+ + Glycerol-3-phosphate + Octadecenoyl-ACP => ACP + 1-octadec-11-enoyl-sn-glycerol 3-phosphate in the cytosol_0. glycerol-3-phosphate acyltransferase (C18:1) (EC 2.3.1.15), encoded by QKJ37549.1.
- Glycerol-3-phosphate + CDP-1,2-ditetradec-7-enoylglycerol <=> CMP + Phosphatidylglycerophosphate ditetradec-7-enoyl in the cytosol_0. Phosphatidylglycerol synthase (n-C14:1) (EC 2.7.8.5), encoded by QKJ35449.1.
- H2O + Phosphatidylglycerophosphate ditetradec-7-enoyl => Phosphate + H+ + Phosphatidylglycerol ditetradec-7-enoyl in the cytosol_0. phosphatidylglycerol phosphate phosphatase (n-C14:1) (EC 3.1.3.27), encoded by QKJ34129.1.
- H2O + 2-tetradecanoyl-sn-glycerol 3-phosphate <=> 2 H+ + Glycerol-3-phosphate + Myristic acid in the cytosol_0. Lysophospholipase L2 (2-acylglycerophosphotidate, n-C14:0) (EC 3.1.1.5), encoded by QKJ35450.1 or QKJ38259.1 or QKJ36062.1 or QKJ37357.1 or QKJ35643.1.
- 2 H+ + Glycerol-3-phosphate + Tetradecenoyl-ACP => ACP + 1-tetradec-7-enoyl-sn-glycerol 3-phosphate in the cytosol_0. glycerol-3-phosphate acyltransferase (C14:1) (EC 2.3.1.15), encoded by QKJ37549.1.
- H2O + 1-tetradec-7-enoyl-sn-glycerol 3-phosphate => 2 H+ + Glycerol-3-phosphate + tetradecenoate in the cytosol_0. Lysophospholipase L1 (2-acylglycerophosphotidate, n-C14:1) (periplasm) (EC 3.1.1.5), encoded by QKJ35643.1 or QKJ37357.1 or QKJ35450.1 or QKJ38259.1 or QKJ36062.1.
- H+ + Glycerol-3-phosphate + Palmitoyl-CoA => CoA + 1-hexadecanoyl-sn-glycerol 3-phosphate in the cytosol_0. glycerol 3 phosphate acyl coa acyltransferase 16 0 (EC 2.3.1.15), encoded by QKJ37549.1.
- Glycerol-3-phosphate + CDP-1,2-ditetradecanoylglycerol <=> CMP + Phosphatidylglycerophosphate ditetradecanoyl in the cytosol_0. Phosphatidylglycerol synthase (n-C14:0) (EC 2.7.8.5), encoded by QKJ35449.1.
- H2O + Phosphatidylglycerophosphate ditetradecanoyl => Phosphate + H+ + Phosphatidylglycerol ditetradecanoyl in the cytosol_0. phosphatidylglycerol phosphate phosphatase (n-C14:0) (EC 3.1.3.27), encoded by QKJ34129.1.
- 2 H+ + Glycerol-3-phosphate + Hexadecenoyl-ACP => ACP + 1-hexadec-9-enoyl-sn-glycerol 3-phosphate in the cytosol_0. glycerol-3-phosphate acyltransferase (C16:1) (EC 2.3.1.15), encoded by QKJ37549.1.
- H2O + 1-hexadec-9-enoyl-sn-glycerol 3-phosphate <=> 2 H+ + Glycerol-3-phosphate + hexadecenoate in the cytosol_0. Lysophospholipase L1 (2-acylglycerophosphotidate, n-C16:1) (periplasm) (EC 3.1.1.5), encoded by QKJ36062.1 or QKJ38259.1 or QKJ35450.1 or QKJ37357.1 or QKJ35643.1.
- 2 H+ + Glycerol-3-phosphate + Palmitoyl-ACP => ACP + 1-hexadecanoyl-sn-glycerol 3-phosphate in the cytosol_0. glycerol-3-phosphate acyltransferase (C16:0) (EC 2.3.1.15), encoded by QKJ37549.1.
- Glycerol-3-phosphate + CDP-1,2-diisotetradecanoylglycerol <=> CMP + Diisotetradecanoylphosphatidylglycerophosphate in the cytosol_0. isotetradecanoyl-CDPdiacylglycerol:sn-glycerol-3-phosphate 3-phosphatidyltransferase (EC 2.7.8.5), encoded by QKJ35449.1.
- H2O + Diisotetradecanoylphosphatidylglycerophosphate => Phosphate + H+ + Diisotetradecanoylphosphatidylglycerol in the cytosol_0. isotetradecanoyl-Phosphatidylglycerophosphate phosphohydrolase (EC 3.1.3.27), encoded by QKJ34129.1.
- Glycerol-3-phosphate + CDP-1,2-didodecanoylglycerol <=> CMP + Phosphatidylglycerophosphate didodecanoyl in the cytosol_0. Phosphatidylglycerol synthase (n-C12:0) (EC 2.7.8.5), encoded by QKJ35449.1.
- H2O + Phosphatidylglycerophosphate didodecanoyl => Phosphate + H+ + Phosphatidylglycerol didodecanoyl in the cytosol_0. phosphatidylglycerol phosphate phosphatase (n-C14:0) (EC 3.1.3.27), encoded by QKJ34129.1.
- Glycerol-3-phosphate + CDP-1,2-dihexadec-9-enoylglycerol <=> CMP + Phosphatidylglycerophosphate dihexadec-9-enoyl in the cytosol_0. Phosphatidylglycerol synthase (n-C16:1) (EC 2.7.8.5), encoded by QKJ35449.1.
- H2O + Phosphatidylglycerophosphate dihexadec-9-enoyl => Phosphate + H+ + Phosphatidylglycerol dihexadec-9-enoyl in the cytosol_0. phosphatidylglycerol phosphate phosphatase (n-C16:1) (EC 3.1.3.27), encoded by QKJ34129.1.
- H2O + 1-Acyl-sn-glycero-3-phosphoethanolamine hexadec-9-enoyl <=> H+ + Glycerophosphoethanolamine + hexadecenoate in the cytosol_0. Lysophospholipase L1 (2-acylglycerophosphoethanolamine, n-C16:1) (periplasm) (EC 3.1.1.5), encoded by QKJ37357.1 or QKJ35450.1 or QKJ38259.1 or QKJ36062.1 or QKJ35643.1.
- H2O + 2-Acyl-sn-glycero-3-phosphoethanolamine dodecanoyl <=> H+ + Glycerophosphoethanolamine + ddca in the cytosol_0. Lysophospholipase L2 (2-acylglycerophosphoethanolamine, n-C12:0) (EC 3.1.1.5), encoded by QKJ35643.1 or QKJ38259.1 or QKJ36062.1 or QKJ35450.1 or QKJ37357.1.
- H2O + L-2-Lysophosphatidylethanolamine <=> H+ + Glycerophosphoethanolamine + octadecenoate in the cytosol_0. Lysophospholipase L1 (2-acylglycerophosphoethanolamine, n-C18:1) (periplasm) (EC 3.1.1.5), encoded by QKJ37357.1 or QKJ36062.1 or QKJ38259.1 or QKJ35450.1 or QKJ35643.1.
- H2O + 2-Acyl-sn-glycero-3-phosphoethanolamine (n-C16:0) <=> H+ + Palmitate + Glycerophosphoethanolamine in the cytosol_0. Lysophospholipase L2 (2-acylglycerophosphoethanolamine, n-C16:0) (EC 3.1.1.5), encoded by QKJ35643.1 or QKJ35450.1 or QKJ38259.1 or QKJ36062.1 or QKJ37357.1.
- H2O + 1-Acyl-sn-glycero-3-phosphoglycerol hexadecanoyl <=> H+ + Palmitate + Glycerophosphoglycerol in the cytosol_0. Lysophospholipase L1 (2-acylglycerophosphoglycerol, n-C16:0) (periplasm) (EC 3.1.1.5), encoded by QKJ35643.1 or QKJ37357.1 or QKJ36062.1 or QKJ38259.1 or QKJ35450.1.
- H2O + 2-Acyl-sn-glycero-3-phosphoglycerol hexadecanoyl <=> H+ + Palmitate + Glycerophosphoglycerol in the cytosol_0. Lysophospholipase L2 (2-acylglycerophosphoglycerol, n-C16:0) (EC 3.1.1.5), encoded by QKJ35643.1 or QKJ38259.1 or QKJ36062.1 or QKJ35450.1 or QKJ37357.1.
- H2O + 1-Acyl-sn-glycero-3-phosphoethanolamine hexadecanoyl <=> H+ + Palmitate + Glycerophosphoethanolamine in the cytosol_0. Lysophospholipase L1 (2-acylglycerophosphoethanolamine, n-C16:0) (periplasm) (EC 3.1.1.5), encoded by QKJ37357.1 or QKJ38259.1 or QKJ36062.1 or QKJ35450.1 or QKJ35643.1.
- H2O + 2-Acyl-sn-glycero-3-phosphoethanolamine octadec-11-enoyl <=> H+ + Glycerophosphoethanolamine + octadecenoate in the cytosol_0. Lysophospholipase L2 (2-acylglycerophosphoethanolamine, n-C18:1) (EC 3.1.1.5), encoded by QKJ35643.1 or QKJ38259.1 or QKJ36062.1 or QKJ35450.1 or QKJ37357.1.
- H2O + 2-Acyl-sn-glycero-3-phosphoethanolamine tetradecanoyl <=> H+ + Glycerophosphoethanolamine + Myristic acid in the cytosol_0. Lysophospholipase L2 (2-acylglycerophosphoethanolamine, n-C14:0) (EC 3.1.1.5), encoded by QKJ37357.1 or QKJ36062.1 or QKJ38259.1 or QKJ35450.1 or QKJ35643.1.
- H2O + 2-Acyl-sn-glycero-3-phosphoethanolamine (n-C18:0) <=> H+ + Glycerophosphoethanolamine + ocdca in the cytosol_0. Lysophospholipase L2 (2-acylglycerophosphoethanolamine, n-C18:0) (EC 3.1.1.5), encoded by QKJ36062.1 or QKJ38259.1 or QKJ35450.1 or QKJ37357.1 or QKJ35643.1.
- H2O + 1-Acyl-sn-glycero-3-phosphoethanolamine tetradecanoyl <=> H+ + Glycerophosphoethanolamine + Myristic acid in the cytosol_0. Lysophospholipase L1 (2-acylglycerophosphoethanolamine, n-C14:0) (periplasm) (EC 3.1.1.5), encoded by QKJ35643.1 or QKJ35450.1 or QKJ38259.1 or QKJ36062.1 or QKJ37357.1.
- H2O + 1-Acyl-sn-glycero-3-phosphoethanolamine dodecanoyl <=> H+ + Glycerophosphoethanolamine + ddca in the cytosol_0. Lysophospholipase L1 (2-acylglycerophosphoethanolamine, n-C12:0) (periplasm) (EC 3.1.1.5), encoded by QKJ35450.1 or QKJ38259.1 or QKJ36062.1 or QKJ37357.1 or QKJ35643.1.
- H2O + 1-Acyl-sn-glycero-3-phosphoethanolamine tetradec-7-enoyl <=> H+ + Glycerophosphoethanolamine + tetradecenoate in the cytosol_0. Lysophospholipase L1 (2-acylglycerophosphoethanolamine, n-C14:1) (periplasm) (EC 3.1.1.5), encoded by QKJ35643.1 or QKJ37357.1 or QKJ36062.1 or QKJ38259.1 or QKJ35450.1.
- H2O + 2-Acyl-sn-glycero-3-phosphoethanolamine hexadec-9-enoyl <=> H+ + Glycerophosphoethanolamine + hexadecenoate in the cytosol_0. Lysophospholipase L2 (2-acylglycerophosphoethanolamine, n-C16:1) (EC 3.1.1.5), encoded by QKJ35450.1 or QKJ38259.1 or QKJ36062.1 or QKJ37357.1 or QKJ35643.1.
- H2O + 1-Acyl-sn-glycero-3-phosphoglycerol hexadec-9-enoyl <=> H+ + Glycerophosphoglycerol + hexadecenoate in the cytosol_0. Lysophospholipase L1 (2-acylglycerophosphoglycerol, n-C16:1) (periplasm) (EC 3.1.1.5), encoded by QKJ35643.1 or QKJ37357.1 or QKJ36062.1 or QKJ38259.1 or QKJ35450.1.
- H2O + Glycerophosphoglycerol => H+ + Glycerol-3-phosphate + Glycerol in the cytosol_0. Glycerophosphodiester phosphodiesterase (Glycerophosphoglycerol) (EC 3.1.4.46), encoded by QKJ36739.1.
- H2O + 2-Acyl-sn-glycero-3-phosphoglycerol dodecanoyl <=> H+ + ddca + Glycerophosphoglycerol in the cytosol_0. Lysophospholipase L2 (2-acylglycerophosphoglycerol, n-C12:0) (EC 3.1.1.5), encoded by QKJ37357.1 or QKJ38259.1 or QKJ35450.1 or QKJ36062.1 or QKJ35643.1.
- H2O + 1-Acyl-sn-glycero-3-phosphoglycerol dodecanoyl <=> H+ + ddca + Glycerophosphoglycerol in the cytosol_0. Lysophospholipase L1 (2-acylglycerophosphoglycerol, n-C12:0) (periplasm) (EC 3.1.1.5), encoded by QKJ35643.1 or QKJ36062.1 or QKJ38259.1 or QKJ35450.1 or QKJ37357.1.
- H2O + 1-Acyl-sn-glycero-3-phosphoglycerol octadecanoyl <=> H+ + ocdca + Glycerophosphoglycerol in the cytosol_0. Lysophospholipase L1 (2-acylglycerophosphoglycerol, n-C18:0) (periplasm) (EC 3.1.1.5), encoded by QKJ37357.1 or QKJ38259.1 or QKJ35450.1 or QKJ36062.1 or QKJ35643.1.
- H2O + 2-Acyl-sn-glycero-3-phosphoglycerol octadecanoyl <=> H+ + ocdca + Glycerophosphoglycerol in the cytosol_0. Lysophospholipase L2 (2-acylglycerophosphoglycerol, n-C18:0) (EC 3.1.1.5), encoded by QKJ35450.1 or QKJ38259.1 or QKJ36062.1 or QKJ37357.1 or QKJ35643.1.
- ocdca + H+ + 2-octadecanoyl-sn-glycerol 3-phosphate => H2O + 1,2-dioctadecanoyl-sn-glycerol 3-phosphate in the cytosol_0. Phospholipase A1 (phosphatidate, n-C18:0) (periplasm) (EC 3.1.1.32), encoded by unknown gene.
- CTP + 1,2-dioctadecanoyl-sn-glycerol 3-phosphate <=> PPi + H+ + CDP-1,2-dioctadecanoylglycerol in the cytosol_0. CDP-diacylglycerol synthetase (n-C18:0) (EC 2.7.7.41), encoded by QKJ34148.1 or QKJ33494.1 or QKJ37529.1.
- L-Serine + CDP-1,2-dioctadecanoylglycerol => CMP + 2 H+ + phosphatidylserine dioctadecanoyl in the cytosol_0. Phosphatidylserine syntase (n-C18:0) (EC 2.7.8.8), encoded by QKJ36122.1 or QKJ37772.1.
- 2 H+ + phosphatidylserine dioctadecanoyl <=> CO2 + phosphatidylethanolamine dioctadecanoyl in the cytosol_0. Phosphatidylserine decarboxylase (n-C18:0) (EC 4.1.1.65), encoded by QKJ38079.1.
- ATP + 1,2-Diacyl-sn-glycerol dioctadecanoyl <=> ADP + 1,2-dioctadecanoyl-sn-glycerol 3-phosphate in the cytosol_0. diacylglycerol kinase (n-C18:0) (EC 2.7.1.107), encoded by QKJ37458.1.
- H2O + 1-Acyl-sn-glycero-3-phosphoglycerol tetradec-7-enoyl <=> H+ + Glycerophosphoglycerol + tetradecenoate in the cytosol_0. Lysophospholipase L1 (2-acylglycerophosphoglycerol, n-C14:1) (periplasm) (EC 3.1.1.5), encoded by QKJ35643.1 or QKJ37357.1 or QKJ38259.1 or QKJ35450.1 or QKJ36062.1.
- H2O + 2-Acyl-sn-glycero-3-phosphoglycerol tetradecanoyl <=> H+ + Glycerophosphoglycerol + Myristic acid in the cytosol_0. Lysophospholipase L2 (2-acylglycerophosphoglycerol, n-C14:0) (EC 3.1.1.5), encoded by QKJ35643.1 or QKJ37357.1 or QKJ35450.1 or QKJ38259.1 or QKJ36062.1.
- H2O + 2-Acyl-sn-glycero-3-phosphoglycerol octadec-11-enoyl <=> H+ + Glycerophosphoglycerol + octadecenoate in the cytosol_0. Lysophospholipase L2 (2-acylglycerophosphoglycerol, n-C18:1) (EC 3.1.1.5), encoded by QKJ38259.1 or QKJ35450.1 or QKJ36062.1 or QKJ37357.1 or QKJ35643.1.
- H2O + 1-Acyl-sn-glycero-3-phosphoglycerol tetradecanoyl <=> H+ + Glycerophosphoglycerol + Myristic acid in the cytosol_0. Lysophospholipase L1 (2-acylglycerophosphoglycerol, n-C14:0) (periplasm) (EC 3.1.1.5), encoded by QKJ35643.1 or QKJ38259.1 or QKJ35450.1 or QKJ36062.1 or QKJ37357.1.
- H2O + 1-Acyl-sn-glycero-3-phosphoglycerol octadec-11-enoyl <=> H+ + Glycerophosphoglycerol + octadecenoate in the cytosol_0. Lysophospholipase L1 (2-acylglycerophosphoglycerol, n-C18:1) (periplasm) (EC 3.1.1.5), encoded by QKJ35643.1 or QKJ38259.1 or QKJ36062.1 or QKJ35450.1 or QKJ37357.1.
- H2O + 2-Acyl-sn-glycero-3-phosphoglycerol hexadec-9-enoyl <=> H+ + Glycerophosphoglycerol + hexadecenoate in the cytosol_0. Lysophospholipase L2 (2-acylglycerophosphoglycerol, n-C16:1) (EC 3.1.1.5), encoded by QKJ35643.1 or QKJ38259.1 or QKJ36062.1 or QKJ35450.1 or QKJ37357.1.
- ATP + CoA + hexadecenoate => PPi + AMP + Hexadecenoyl-CoA in the cytosol_0. fatty-acid--CoA ligase (hexadecenoate), peroxisomal, encoded by QKJ36222.1 or QKJ35456.1 or QKJ37355.1 or QKJ34627.1 or QKJ37356.1 or QKJ35701.1.
- ATP + CoA + octadecenoate => PPi + AMP + Octadecenoyl-CoA in the cytosol_0. fatty-acid--CoA ligase (octadecenoate), encoded by QKJ37355.1 or QKJ34627.1 or QKJ35701.1 or QKJ37356.1 or QKJ36222.1 or QKJ35456.1.
- Citrate <=> Isocitrate in the cytosol_0. citrate hydroxymutase (EC 4.2.1.3), encoded by QKJ36766.1 and QKJ38529.1 and unknown gene and QKJ38529.1 and unknown gene.
- NAD + (S,S)-2,3-Butanediol <=> NADH + H+ + (S)-Acetoin in the cytosol_0. (S,S)-Butane-2,3-diol:NAD+ oxidoreductase, encoded by QKJ36356.1.
- => DNA replication in the cytosol_0. DNA replication, encoded by unknown gene and QKJ34101.1 and QKJ33512.1 and QKJ34706.1 and QKJ34200.1 and unknown gene and QKJ36801.1 and unknown gene and QKJ38180.1 and QKJ38476.1 and unknown gene and QKJ36791.1 and QKJ35010.1 and QKJ36752.1 and QKJ33510.1 and QKJ33616.1 and QKJ37520.1 and QKJ36950.1 and unknown genes and QKJ33513.1 and unknown gene.
- ATP + Guanidinoethyl methyl phosphate <=> ADP + H+ + N'-Phosphoguanidinoethyl methyl phosphate in the cytosol_0. ATP:guanidinoethyyl-methyl-phosphate phosphotransferase (EC 2.7.3.7), encoded by QKJ38317.1.
- H2O + ATP + GTP + Sulfate <=> Phosphate + PPi + GDP + H+ + APS in the cytosol_0. Sulfate adenyltransferase, encoded by QKJ34359.1 and QKJ34360.1.
- APS + trdrd => AMP + H+ + Sulfite + trdox in the cytosol_0. AMP sulfite thioredoxin disulfide oxidoreductaseadenosine 5 phosphosulfate forming (EC 1.8.4.10), encoded by unknown gene and QKJ35083.1.
- Succinylbenzoyl-CoA => CoA + 1-4-Dihydroxy-2-naphthoate in the cytosol_0. O-Succinylbenzoyl-CoA 1,4-dihydroxy-2-naphthoate-lyase (EC 4.1.3.36), encoded by QKJ35307.1.
- N-Acyl-D-mannosamine 6-phosphate <=> N-Acyl-D-glucosamine 6-phosphate in the cytosol_0. N-Acyl-D-glucosamine 6-phosphate 2-epimerase (EC 5.1.3.9), encoded by QKJ34778.1.
- H2O + Deoxylimonate <=> H+ + Deoxylimononic acid D-ring-lactone in the cytosol_0. Deoxylimonate A-ring-lactonohydrolase (EC 3.1.1.46), encoded by QKJ35643.1 or QKJ37357.1 or QKJ36062.1 or QKJ38259.1 or QKJ35450.1.
- H2O + Methylenediurea <=> NH3 + N-(Carboxyaminomethyl)urea in the cytosol_0. Methylenediurea aminohydrolase (EC 3.5.3.21), encoded by QKJ34875.1.
- 2 H+ + N-(Carboxyaminomethyl)urea <=> CO2 + N-(Aminomethyl)urea in the cytosol_0. N-(Carboxyaminomethyl)urea aminohydrolase (EC 3.5.3.21), encoded by QKJ34875.1.
- FADH2 + Ubiquinone-8 => FAD + H+ + Ubiquinol-8 in the cytosol_0. succinate dehyrdogenase, encoded by (QKJ34922.1 and QKJ34923.1) or QKJ34920.1 or QKJ34921.1.
- CMP-N-acetylneuraminate + GT1a <=> CMP + H+ + GQ1 in the cytosol_0. rxn03463 (EC 2.4.99.8), encoded by QKJ34135.1.
- ATP + Nucleoside phosphate <=> ADP + NDP in the cytosol_0. ATP:nucleoside-phosphate phosphotransferase (EC 2.7.4.4), encoded by QKJ33322.1.
- ATP + 1,2-Diacyl-sn-glycerol ditetradec-7-enoyl <=> ADP + 1,2-ditetradec-7-enoyl-sn-glycerol 3-phosphate in the cytosol_0. diacylglycerol kinase (n-C14:1) (EC 2.7.1.107), encoded by QKJ37458.1.
- CTP + 1,2-ditetradec-7-enoyl-sn-glycerol 3-phosphate <=> PPi + H+ + CDP-1,2-ditetradec-7-enoylglycerol in the cytosol_0. CDP-diacylglycerol synthetase (n-C14:1) (EC 2.7.7.41), encoded by QKJ34148.1 or QKJ33494.1 or QKJ37529.1.
- L-Serine + CDP-1,2-ditetradec-7-enoylglycerol => CMP + 2 H+ + phosphatidylserine ditetradec-7-enoyl in the cytosol_0. Phosphatidylserine syntase (n-C14:1) (EC 2.7.8.8), encoded by QKJ36122.1 or QKJ37772.1.
- 2 H+ + phosphatidylserine ditetradec-7-enoyl <=> CO2 + phosphatidylethanolamine ditetradec-7-enoyl in the cytosol_0. Phosphatidylserine decarboxylase (n-C14:1) (EC 4.1.1.65), encoded by QKJ38079.1.
- ATP + Formate + Dihydrofolate <=> ADP + Phosphate + 10-Formyldihydrofolate in the cytosol_0. Formate:dihydrofolate ligase (ADP-forming) (EC 6.3.4.17), encoded by QKJ38471.1.
- H2S2O3 + O-Acetyl-L-serine + trdrd => Acetate + H+ + Sulfite + L-Cysteine + trdox in the cytosol_0. O3 acetyl L serine thiosulfate 2 amino 2 carboxyethyltransferase reducing L cysteine forming (EC 2.5.1.47, 2.5.1.49), encoded by QKJ37109.1.
- 2 NADH + 2 H+ + 4-Nitroquinoline 1-oxide <=> H2O + 2 NAD + 4-Hydroxyaminoquinoline N-oxide in the cytosol_0. NADH:4-nitroquinoline-N-oxide oxidoreductase (EC 1.7.1.9), encoded by QKJ35866.1.
- 2 NADPH + 2 H+ + 4-Nitroquinoline 1-oxide <=> H2O + 2 NADP + 4-Hydroxyaminoquinoline N-oxide in the cytosol_0. NADPH:4-nitroquinoline-N-oxide oxidoreductase (EC 1.7.1.9), encoded by QKJ35866.1.
- 1-(4-Hydroxyphenyl)-2-(methylamino)ethanol <=> Methanamine + 4-Hydroxyphenylacetaldehyde in the cytosol_0. 1-(4-Hydroxyphenyl)-2-(methylamino)ethanol hydro-lyase (EC 4.2.1.88), encoded by QKJ36275.1.
- H2O + N-Methylhexanamide <=> Methanamine + Hexanoate in the cytosol_0. N-Methylhexanamide amidohydrolase (EC 3.5.1.39), encoded by QKJ37466.1 or QKJ36037.1.
- H2O + O2 + Methanamine <=> NH3 + H2O2 + Formaldehyde in the cytosol_0. methylamine:oxygen oxidoreductase (deaminating) (copper-containing) (EC 1.4.3.21), encoded by ENSB:UwK81Lkc1022qHr.
- NAD + Formaldehyde + Mycothiol <=> NADH + H+ + S-Formylmycothiol in the cytosol_0. formaldehyde:NAD+ oxidoreductase (mycothiol-formylating) (EC 1.2.1.-, 1.2.1.66), encoded by QKJ35184.1 or QKJ37330.1.
- 2-Dehydropantoate <=> Formaldehyde + 3-Methyl-2-oxobutanoate in the cytosol_0. 2 dehydropantoate formaldehyde lyase 3 methyl 2 oxobutanoate forming (EC 2.1.2.11, 4.1.2.12), encoded by QKJ37985.1.
- CMP-N-acetylneuraminate + GD1a <=> CMP + H+ + GT1b in the cytosol_0. rxn03185 (EC 2.4.99.8), encoded by QKJ34135.1.
- NAD + (R)-Mandelate <=> NADH + H+ + Benzoylformate in the cytosol_0. rxn02687 (EC 1.1.1.379, 1.2.1.-), encoded by QKJ35184.1 or QKJ37330.1.
- NADH + 2 H+ + Riboflavin <=> NAD + Reduced riboflavin in the cytosol_0. reduced riboflavin NAD plus oxidoreductase (EC 1.5.1.30, 1.5.1.41), encoded by QKJ35271.1.
- NAD + TTP <=> NADP + H+ + dTDP in the cytosol_0. NAD kinase (dTTP) (EC 2.7.1.23), encoded by QKJ35820.1.
- H2O + gly-pro-L => Glycine + L-Proline in the cytosol_0. methionyl aminopeptidase, encoded by QKJ37535.1 or QKJ34511.1 or QKJ35824.1.
- O2 + 2 2-Methylbutyryl-CoA => 2 H2O + 2 Tiglyl-CoA in the cytosol_0. (S)-2-methylbutanoyl-CoA:oxygen 2,3-oxidoreductase (EC 1.3.99.2), encoded by QKJ36117.1.
- ATP + CoA + fa4 => PPi + AMP + fa4coa in the cytosol_0. FACOAL150(anteiso) (EC 6.2.1.3), encoded by QKJ35701.1 or QKJ37356.1 or QKJ37355.1 or QKJ34627.1 or QKJ35456.1 or QKJ36222.1.